EMBL GEMs Prevotella oris DSM 18711 JCM 12252: Transport, Inner Membrane
Organism: Prevotella oris DSM 18711 JCM 12252
85 reactions and 13 genes.
The model file names no subsystems; reactions are grouped by the subsystem or pathway that their identifiers have in BiGG, VMH, KEGG or MetaCyc, so a group may be only a fragment of its pathway.

1. 1,2 diacylglycerol transport via flipping (periplasm to cytoplasm, n-C16:1)
   1,2-Diacyl-sn-glycerol (dihexadec-9-enoyl, n-C16:1) [periplasm] → 1,2-Diacyl-sn-glycerol (dihexadec-9-enoyl, n-C16:1) [cytosol]

2. 2-Acyl-sn-glycero-3-phosphatidate (n-C14:1) transporter via facilitated diffusion (periplasm)
   2-tetradec-7-enoyl-sn-glycerol 3-phosphate [periplasm] → 2-tetradec-7-enoyl-sn-glycerol 3-phosphate [cytosol]

3. 2-Acyl-sn-glycero-3-phosphoethanolamine (n-C14:1) transporter via facilitated diffusion (periplasm)
   2-Acyl-sn-glycero-3-phosphoethanolamine (n-C14:1) [periplasm] → 2-Acyl-sn-glycero-3-phosphoethanolamine (n-C14:1) [cytosol]

4. 2-Acyl-sn-glycero-3-phosphoglycerol (n-C12:0) transporter via facilitated diffusion (periplasm)
   2-Acyl-sn-glycero-3-phosphoglycerol (n-C12:0) [periplasm] → 2-Acyl-sn-glycero-3-phosphoglycerol (n-C12:0) [cytosol]

5. 2-Acyl-sn-glycero-3-phosphoglycerol (n-C14:0) transporter via facilitated diffusion (periplasm)
   2-Acyl-sn-glycero-3-phosphoglycerol (n-C14:0) [periplasm] → 2-Acyl-sn-glycero-3-phosphoglycerol (n-C14:0) [cytosol]

6. 2-Acyl-sn-glycero-3-phosphoglycerol (n-C14:1) transporter via facilitated diffusion (periplasm)
   2-Acyl-sn-glycero-3-phosphoglycerol (n-C14:1) [periplasm] → 2-Acyl-sn-glycero-3-phosphoglycerol (n-C14:1) [cytosol]

7. 2-Acyl-sn-glycero-3-phosphoglycerol (n-C16:0) transporter via facilitated diffusion (periplasm)
   2-Acyl-sn-glycero-3-phosphoglycerol (n-C16:0) [periplasm] → 2-Acyl-sn-glycero-3-phosphoglycerol (n-C16:0) [cytosol]

8. 2-Acyl-sn-glycero-3-phosphoglycerol (n-C16:1) transporter via facilitated diffusion (periplasm)
   2-Acyl-sn-glycero-3-phosphoglycerol (n-C16:1) [periplasm] → 2-Acyl-sn-glycero-3-phosphoglycerol (n-C16:1) [cytosol]

9. 2-Acyl-sn-glycero-3-phosphoglycerol (n-C18:0) transporter via facilitated diffusion (periplasm)
   2-Acyl-sn-glycero-3-phosphoglycerol (n-C18:0) [periplasm] → 2-Acyl-sn-glycero-3-phosphoglycerol (n-C18:0) [cytosol]

10. 2-Acyl-sn-glycero-3-phosphoglycerol (n-C18:1) transporter via facilitated diffusion (periplasm)
   2-Acyl-sn-glycero-3-phosphoglycerol (n-C18:1) [periplasm] → 2-Acyl-sn-glycero-3-phosphoglycerol (n-C18:1) [cytosol]

11. Acetate transport out via proton symport (periplasm)
   Acetate [cytosol] + H+ [cytosol] → Acetate [periplasm] + H+ [periplasm]

12. Adenine transport via proton symport (reversible) (periplasm)
   Adenine [periplasm] + H+ [periplasm] ⇌ Adenine [cytosol] + H+ [cytosol]
   Genes: EL210_RS07515 [WP_018920206_1]

13. D-alanyl-D-alanine (DalaDala) transport via ABC system (periplasm)
   ATP [cytosol] + H2O [cytosol] + D-Alanyl-D-alanine [periplasm] → ADP [cytosol] + D-Alanyl-D-alanine [cytosol] + H+ [cytosol] + Phosphate [cytosol]

14. Arginine/agmatine antiport (periplasm)
   Agmatine [cytosol] + L-Arginine [periplasm] ⇌ L-Arginine [cytosol] + Agmatine [periplasm]

15. L-asparate transport via proton symport (3 H) (periplasm)
   L-Aspartate [periplasm] + 3 H+ [periplasm] → L-Aspartate [cytosol] + 3 H+ [cytosol]
   Genes: EL210_RS03455 [WP_018920976_1]

16. Butyrate transport via proton symport, reversible (periplasm)
   Butyrate (n-C4:0) [periplasm] + H+ [periplasm] ⇌ Butyrate (n-C4:0) [cytosol] + H+ [cytosol]

17. CO2 transporter via diffusion (periplasm)
   CO2 [periplasm] ⇌ CO2 [cytosol]
   Genes: none (spontaneous)

18. D-alanine transport in via proton symport (periplasm)
   D-Alanine [periplasm] + H+ [periplasm] → D-Alanine [cytosol] + H+ [cytosol]

19. D-arabinose transport via proton antiport (periplasm)
   H+ [periplasm] + D Arabinose [cytosol] → H+ [cytosol] + D Arabinose [periplasm]
   Genes: EL210_RS09885 [WP_018920900_1]

20. Ethanol reversible transport via diffusion (periplasm)
   Ethanol [periplasm] ⇌ Ethanol [cytosol]
   Genes: none (spontaneous)

21. Fatty-acid--CoA ligase (isovalerate transport via vectoral Co-A coupling)
   ATP [cytosol] + CoA [cytosol] + H+ [periplasm] + 3-Methylbutanoic acid [periplasm] → AMP [cytosol] + H+ [cytosol] + Diphosphate [cytosol] + Isovaleryl-CoA [cytosol]

22. Enterochelin transport2 via ABC system periplasm
   ATP [cytosol] + Enterochelin [cytosol] + H2O [cytosol] → ADP [cytosol] + H+ [cytosol] + Phosphate [cytosol] + Enterochelin [periplasm]
   Genes: EL210_RS04700 [WP_018919873_1]

23. L-fucose transport via proton symport (periplasm)
   L-Fucose [periplasm] + H+ [periplasm] ⇌ L-Fucose [cytosol] + H+ [cytosol]
   Genes: EL210_RS11555 [WP_018920452_1]

24. Fumarate transport via proton symport (3 H) (periplasm)
   Fumarate [periplasm] + 3 H+ [periplasm] → Fumarate [cytosol] + 3 H+ [cytosol]
   Genes: EL210_RS03455 [WP_018920976_1]

25. Succinate:fumarate antiporter (periplasm)
   Succinate [cytosol] + Fumarate [periplasm] ⇌ Fumarate [cytosol] + Succinate [periplasm]
   Genes: EL210_RS03455 [WP_018920976_1]

26. Succintate transport via proton symport (3 H) (periplasm)
   3 H+ [periplasm] + Succinate [periplasm] → 3 H+ [cytosol] + Succinate [cytosol]
   Genes: EL210_RS03455 [WP_018920976_1]

27. Succinate transport out via proton antiport (periplasm)
   Succinate [cytosol] + H+ [periplasm] → H+ [cytosol] + Succinate [periplasm]

28. D-galacturonate transport via proton symport, reversible (periplasm)
   D-Galacturonate [periplasm] + H+ [periplasm] ⇌ D-Galacturonate [cytosol] + H+ [cytosol]

29. D-glucuronate transport via proton symport, reversible (periplasm)
   D-Glucuronate [periplasm] + H+ [periplasm] ⇌ D-Glucuronate [cytosol] + H+ [cytosol]

30. Glycerol-3-phosphate : phosphate antiporter (periplasm)
   Phosphate [cytosol] + Glycerol 3-phosphate [periplasm] → Glycerol 3-phosphate [cytosol] + Phosphate [periplasm]
   Genes: EL210_RS04185 [WP_004375337_1]

31. Glycerol transport via channel (periplasm)
   Glycerol [cytosol] ⇌ Glycerol [periplasm]
   Genes: none (spontaneous)

32. Guanine transport via diffusion (periplasm)
   Guanine [periplasm] ⇌ Guanine [cytosol]

33. H2O transport via diffusion (periplasm)
   H2O [periplasm] ⇌ H2O [cytosol]
   Genes: none (spontaneous)

34. Hydrogen transport diffusion (periplasm)
   H2 [periplasm] ⇌ H2 [cytosol]
   Genes: none (spontaneous)

35. L-isoleucine reversible transport via proton symport (periplasm)
   H+ [periplasm] + L-Isoleucine [periplasm] ⇌ H+ [cytosol] + L-Isoleucine [cytosol]

36. Na+/myo-inositol symporter (periplasm)
   Myo-Inositol [periplasm] + Sodium [periplasm] → Myo-Inositol [cytosol] + Sodium [cytosol]
   Genes: EL210_RS07865 [WP_018920374_1]

37. KDO(2)-lipid IV A transport via ABC system (periplasm)
   ATP [cytosol] + H2O [cytosol] + KDO(2)-lipid IV(A) [cytosol] → ADP [cytosol] + H+ [cytosol] + Phosphate [cytosol] + KDO(2)-lipid IV(A) [periplasm]
   Genes: EL210_RS02675 [WP_018921140_1]

38. L-alanyl-L-glutamate transport in via proton symport (periplasm)
   L-alanine-L-glutamate [periplasm] + H+ [periplasm] → L-alanine-L-glutamate [cytosol] + H+ [cytosol]
   Genes: EL210_RS07100 [WP_018920134_1]

39. L-leucine reversible transport via proton symport (periplasm)
   H+ [periplasm] + L-Leucine [periplasm] ⇌ H+ [cytosol] + L-Leucine [cytosol]

40. L-lysine transport via ABC system (periplasm), EC 3.6.3.21
   ATP [cytosol] + H2O [cytosol] + L-Lysine [periplasm] → ADP [cytosol] + H+ [cytosol] + L-Lysine [cytosol] + Phosphate [cytosol]

41. L-Lyxose transport via proton symport (periplasm)
   H+ [periplasm] + L-Lyxose [periplasm] → H+ [cytosol] + L-Lyxose [cytosol]
   Genes: EL210_RS09570 [WP_018921183_1]

42. Malate transport via proton symport (3 H) (periplasm)
   3 H+ [periplasm] + L-Malate [periplasm] → 3 H+ [cytosol] + L-Malate [cytosol]
   Genes: EL210_RS03455 [WP_018920976_1]

43. Methanol reversible transport via diffusion (periplasm)
   Methanol [periplasm] ⇌ Methanol [cytosol]
   Genes: none (spontaneous)

44. Manganese (Mn+2) transport in via proton symport (periplasm)
   H+ [periplasm] + Mn2+ [periplasm] → H+ [cytosol] + Mn2+ [cytosol]

45. NMN permease (periplasm)
   NMN [periplasm] → NMN [cytosol]
   Genes: pnuC [WP_025879726_1]

46. Nitrate transport in via proton symport (periplasm)
   H+ [periplasm] + Nitrate [periplasm] → H+ [cytosol] + Nitrate [cytosol]

47. Oxalate:Formate antiporter (periplasm)
   Formate [cytosol] + Oxalate [periplasm] ⇌ Oxalate [cytosol] + Formate [periplasm]

48. Phosphatidate transport via ABC system (n-C12:0, periplasm)
   ATP [cytosol] + H2O [cytosol] + 1,2-didodecanoyl-sn-glycerol 3-phosphate [cytosol] → ADP [cytosol] + H+ [cytosol] + Phosphate [cytosol] + 1,2-didodecanoyl-sn-glycerol 3-phosphate [periplasm]
   Genes: EL210_RS02675 [WP_018921140_1]

49. Phosphatidate transport via ABC system (n-C14:0, periplasm)
   ATP [cytosol] + H2O [cytosol] + 1,2-ditetradecanoyl-sn-glycerol 3-phosphate [cytosol] → ADP [cytosol] + H+ [cytosol] + Phosphate [cytosol] + 1,2-ditetradecanoyl-sn-glycerol 3-phosphate [periplasm]
   Genes: EL210_RS02675 [WP_018921140_1]

50. Phosphatidate transport via ABC system (n-C14:1, periplasm)
   ATP [cytosol] + H2O [cytosol] + 1,2-ditetradec-7-enoyl-sn-glycerol 3-phosphate [cytosol] → ADP [cytosol] + H+ [cytosol] + Phosphate [cytosol] + 1,2-ditetradec-7-enoyl-sn-glycerol 3-phosphate [periplasm]
   Genes: EL210_RS02675 [WP_018921140_1]

51. Phosphatidate transport via ABC system (n-C16:0, periplasm)
   ATP [cytosol] + H2O [cytosol] + 1,2-dihexadecanoyl-sn-glycerol 3-phosphate [cytosol] → ADP [cytosol] + H+ [cytosol] + Phosphate [cytosol] + 1,2-dihexadecanoyl-sn-glycerol 3-phosphate [periplasm]
   Genes: EL210_RS02675 [WP_018921140_1]

52. Phosphatidate transport via ABC system (n-C16:1, periplasm)
   ATP [cytosol] + H2O [cytosol] + 1,2-dihexadec-9-enoyl-sn-glycerol 3-phosphate [cytosol] → ADP [cytosol] + H+ [cytosol] + Phosphate [cytosol] + 1,2-dihexadec-9-enoyl-sn-glycerol 3-phosphate [periplasm]
   Genes: EL210_RS02675 [WP_018921140_1]

53. Phosphatidate transport via ABC system (n-C18:0, periplasm)
   ATP [cytosol] + H2O [cytosol] + 1,2-dioctadecanoyl-sn-glycerol 3-phosphate [cytosol] → ADP [cytosol] + H+ [cytosol] + Phosphate [cytosol] + 1,2-dioctadecanoyl-sn-glycerol 3-phosphate [periplasm]
   Genes: EL210_RS02675 [WP_018921140_1]

54. Phosphatidate transport via ABC system (n-C18:1, periplasm)
   ATP [cytosol] + H2O [cytosol] + 1,2-dioctadec-11-enoyl-sn-glycerol 3-phosphate [cytosol] → ADP [cytosol] + H+ [cytosol] + Phosphate [cytosol] + 1,2-dioctadec-11-enoyl-sn-glycerol 3-phosphate [periplasm]
   Genes: EL210_RS02675 [WP_018921140_1]

55. Phosphatidylethanolamine transport via ABC system (n-C12:0, periplasm)
   ATP [cytosol] + H2O [cytosol] + Phosphatidylethanolamine (didodecanoyl, n-C12:0) [cytosol] → ADP [cytosol] + H+ [cytosol] + Phosphate [cytosol] + Phosphatidylethanolamine (didodecanoyl, n-C12:0) [periplasm]
   Genes: EL210_RS04700 [WP_018919873_1] or EL210_RS02675 [WP_018921140_1]

56. Phosphatidylethanolamine transport via ABC system (n-C14:0, periplasm)
   ATP [cytosol] + H2O [cytosol] + Phosphatidylethanolamine (ditetradecanoyl, n-C14:0) [cytosol] → ADP [cytosol] + H+ [cytosol] + Phosphate [cytosol] + Phosphatidylethanolamine (ditetradecanoyl, n-C14:0) [periplasm]
   Genes: EL210_RS02675 [WP_018921140_1]

57. Phosphatidylethanolamine transport via ABC system (n-C14:1, periplasm)
   ATP [cytosol] + H2O [cytosol] + Phosphatidylethanolamine (ditetradec-7-enoyl, n-C14:1) [cytosol] → ADP [cytosol] + H+ [cytosol] + Phosphate [cytosol] + Phosphatidylethanolamine (ditetradec-7-enoyl, n-C14:1) [periplasm]
   Genes: EL210_RS02675 [WP_018921140_1]

58. Phosphatidylethanolamine transport via ABC system (n-C16:0, periplasm)
   ATP [cytosol] + H2O [cytosol] + Phosphatidylethanolamine (dihexadecanoyl, n-C16:0) [cytosol] → ADP [cytosol] + H+ [cytosol] + Phosphate [cytosol] + Phosphatidylethanolamine (dihexadecanoyl, n-C16:0) [periplasm]
   Genes: EL210_RS04700 [WP_018919873_1] or EL210_RS02675 [WP_018921140_1]

59. Phosphatidylethanolamine transport via ABC system (n-C16:1, periplasm)
   ATP [cytosol] + H2O [cytosol] + Phosphatidylethanolamine (dihexadec-9enoyl, n-C16:1) [cytosol] → ADP [cytosol] + H+ [cytosol] + Phosphate [cytosol] + Phosphatidylethanolamine (dihexadec-9enoyl, n-C16:1) [periplasm]
   Genes: EL210_RS04700 [WP_018919873_1] or EL210_RS02675 [WP_018921140_1]

60. Phosphatidylethanolamine transport via ABC system (n-C18:0, periplasm)
   ATP [cytosol] + H2O [cytosol] + Phosphatidylethanolamine (dioctadecanoyl, n-C18:0) [cytosol] → ADP [cytosol] + H+ [cytosol] + Phosphate [cytosol] + Phosphatidylethanolamine (dioctadecanoyl, n-C18:0) [periplasm]
   Genes: EL210_RS04700 [WP_018919873_1] or EL210_RS02675 [WP_018921140_1]

61. Phosphatidylethanolamine transport via ABC system (n-C18:1, periplasm)
   ATP [cytosol] + H2O [cytosol] + Phosphatidylethanolamine (dioctadec-11-enoyl, n-C18:1) [cytosol] → ADP [cytosol] + H+ [cytosol] + Phosphate [cytosol] + Phosphatidylethanolamine (dioctadec-11-enoyl, n-C18:1) [periplasm]
   Genes: EL210_RS04700 [WP_018919873_1] or EL210_RS02675 [WP_018921140_1]

62. Phosphatidylglycerol transport via ABC system (n-C12:0, periplasm)
   ATP [cytosol] + H2O [cytosol] + Phosphatidylglycerol (didodecanoyl, n-C12:0) [cytosol] → ADP [cytosol] + H+ [cytosol] + Phosphate [cytosol] + Phosphatidylglycerol (didodecanoyl, n-C12:0) [periplasm]
   Genes: EL210_RS02675 [WP_018921140_1]

63. Phosphatidylglycerol transport via ABC system (n-C14:0, periplasm)
   ATP [cytosol] + H2O [cytosol] + Phosphatidylglycerol (ditetradecanoyl, n-C14:0) [cytosol] → ADP [cytosol] + H+ [cytosol] + Phosphate [cytosol] + Phosphatidylglycerol (ditetradecanoyl, n-C14:0) [periplasm]
   Genes: EL210_RS02675 [WP_018921140_1]

64. Phosphatidylglycerol transport via ABC system (n-C14:1, periplasm)
   ATP [cytosol] + H2O [cytosol] + Phosphatidylglycerol (ditetradec-7-enoyl, n-C14:1) [cytosol] → ADP [cytosol] + H+ [cytosol] + Phosphate [cytosol] + Phosphatidylglycerol (ditetradec-7-enoyl, n-C14:1) [periplasm]
   Genes: EL210_RS02675 [WP_018921140_1]

65. Phosphatidylglycerol transport via ABC system (n-C16:0, periplasm)
   ATP [cytosol] + H2O [cytosol] + Phosphatidylglycerol (dihexadecanoyl, n-C16:0) [cytosol] → ADP [cytosol] + H+ [cytosol] + Phosphate [cytosol] + Phosphatidylglycerol (dihexadecanoyl, n-C16:0) [periplasm]
   Genes: EL210_RS02675 [WP_018921140_1]

66. Phosphatidylglycerol transport via ABC system (n-C16:1, periplasm)
   ATP [cytosol] + H2O [cytosol] + Phosphatidylglycerol (dihexadec-9-enoyl, n-C16:1) [cytosol] → ADP [cytosol] + H+ [cytosol] + Phosphate [cytosol] + Phosphatidylglycerol (dihexadec-9-enoyl, n-C16:1) [periplasm]
   Genes: EL210_RS02675 [WP_018921140_1]

67. Phosphatidylglycerol transport via ABC system (n-C18:0, periplasm)
   ATP [cytosol] + H2O [cytosol] + Phosphatidylglycerol (dioctadecanoyl, n-C18:0) [cytosol] → ADP [cytosol] + H+ [cytosol] + Phosphate [cytosol] + Phosphatidylglycerol (dioctadecanoyl, n-C18:0) [periplasm]
   Genes: EL210_RS02675 [WP_018921140_1]

68. Phosphatidylglycerol transport via ABC system (n-C18:1, periplasm)
   ATP [cytosol] + H2O [cytosol] + Phosphatidylglycerol (dioctadec-11-enoyl, n-C18:1) [cytosol] → ADP [cytosol] + H+ [cytosol] + Phosphate [cytosol] + Phosphatidylglycerol (dioctadec-11-enoyl, n-C18:1) [periplasm]
   Genes: EL210_RS02675 [WP_018921140_1]

69. Phosphatidylglycerophosphate transport via ABC system (n-C12:0, periplasm)
   ATP [cytosol] + H2O [cytosol] + Phosphatidylglycerophosphate (didodecanoyl, n-C12:0) [cytosol] → ADP [cytosol] + H+ [cytosol] + Phosphate [cytosol] + Phosphatidylglycerophosphate (didodecanoyl, n-C12:0) [periplasm]
   Genes: EL210_RS04700 [WP_018919873_1] or EL210_RS02675 [WP_018921140_1]

70. Phosphatidylglycerophosphate transport via ABC system (n-C14:0, periplasm)
   ATP [cytosol] + H2O [cytosol] + Phosphatidylglycerophosphate (ditetradecanoyl, n-C14:0) [cytosol] → ADP [cytosol] + H+ [cytosol] + Phosphate [cytosol] + Phosphatidylglycerophosphate (ditetradecanoyl, n-C14:0) [periplasm]
   Genes: EL210_RS02675 [WP_018921140_1]

71. Phosphatidylglycerophosphate transport via ABC system (n-C16:0, periplasm)
   ATP [cytosol] + H2O [cytosol] + Phosphatidylglycerophosphate (dihexadecanoyl, n-C16:0) [cytosol] → ADP [cytosol] + H+ [cytosol] + Phosphate [cytosol] + Phosphatidylglycerophosphate (dihexadecanoyl, n-C16:0) [periplasm]
   Genes: EL210_RS04700 [WP_018919873_1] or EL210_RS02675 [WP_018921140_1]

72. Phosphatidylglycerophosphate transport via ABC system (n-C16:1, periplasm)
   ATP [cytosol] + H2O [cytosol] + Phosphatidylglycerophosphate (dihexadec-9-enoyl, n-C16:1) [cytosol] → ADP [cytosol] + H+ [cytosol] + Phosphate [cytosol] + Phosphatidylglycerophosphate (dihexadec-9-enoyl, n-C16:1) [periplasm]
   Genes: EL210_RS04700 [WP_018919873_1] or EL210_RS02675 [WP_018921140_1]

73. Phosphatidylglycerophosphate transport via ABC system (n-C18:0, periplasm)
   ATP [cytosol] + H2O [cytosol] + Phosphatidylglycerophosphate (dioctadecanoyl, n-C18:0) [cytosol] → ADP [cytosol] + H+ [cytosol] + Phosphate [cytosol] + Phosphatidylglycerophosphate (dioctadecanoyl, n-C18:0) [periplasm]
   Genes: EL210_RS04700 [WP_018919873_1] or EL210_RS02675 [WP_018921140_1]

74. Phosphatidylglycerophosphate transport via ABC system (n-C18:1, periplasm)
   ATP [cytosol] + H2O [cytosol] + Phosphatidylglycerophosphate (dioctadec-11-enoyl, n-C18:1) [cytosol] → ADP [cytosol] + H+ [cytosol] + Phosphate [cytosol] + Phosphatidylglycerophosphate (dioctadec-11-enoyl, n-C18:1) [periplasm]
   Genes: EL210_RS04700 [WP_018919873_1] or EL210_RS02675 [WP_018921140_1]

75. Phosphate transport in via three Na+ symporter (periplasm)
   3 Sodium [periplasm] + Phosphate [periplasm] → 3 Sodium [cytosol] + Phosphate [cytosol]
   Genes: EL210_RS02890 [WP_025879674_1]

76. Na+/Propionate symporter (periplasm)
   Sodium [periplasm] + Propionate (n-C3:0) [periplasm] → Sodium [cytosol] + Propionate (n-C3:0) [cytosol]

77. L-Prolinylglycine (Pro-Gly) transport via ABC system (periplasm)
   ATP [cytosol] + H2O [cytosol] + L-Prolinylglycine [periplasm] → ADP [cytosol] + H+ [cytosol] + Phosphate [cytosol] + L-Prolinylglycine [cytosol]

78. Putrescine transport in via proton symport
   H+ [periplasm] + Putrescine [periplasm] → H+ [cytosol] + Putrescine [cytosol]

79. Pyruvate reversible transport via proton symport (periplasm)
   H+ [periplasm] + Pyruvate [periplasm] ⇌ H+ [cytosol] + Pyruvate [cytosol]

80. Salmochelin S4 transport via ABC system periplasm
   ATP [cytosol] + H2O [cytosol] + Salmochelin-S4 [cytosol] → ADP [cytosol] + H+ [cytosol] + Phosphate [cytosol] + Salmochelin-S4 [periplasm]
   Genes: EL210_RS04700 [WP_018919873_1]

81. D-tartrate transport via proton symport (3 H) (periplasm)
   3 H+ [periplasm] + D-tartrate [periplasm] → 3 H+ [cytosol] + D-tartrate [cytosol]
   Genes: EL210_RS03455 [WP_018920976_1]

82. Toluene transport via diffusion
   Toluene [periplasm] ⇌ Toluene [cytosol]

83. Uridine transport in via proton symport (periplasm)
   H+ [periplasm] + Uridine [periplasm] ⇌ H+ [cytosol] + Uridine [cytosol]

84. Indole transport via proton symport, irreversible (periplasm)
   H+ [cytosol] + Indole [cytosol] → H+ [periplasm] + Indole [periplasm]
   Genes: EL210_RS11640 [WP_018920466_1]

85. Indole transport via proton symport, reversible (periplasm)
   H+ [periplasm] + Indole [periplasm] ⇌ H+ [cytosol] + Indole [cytosol]